A KEGG organism pathway
Organism: Pseudomonas putida S16 (Prokaryotes > Bacteria > other Gammaproteobacteria > Pseudomonas)
The steps and any description are KEGG's general ones. This genome's genes are matched to them by orthology.

## Reaction sequence 1
1) Benzoate => (1R,6S)-1,6-Dihydroxycyclohexa-2,4-diene-1-carboxylate. Benzoate + NADH + H+ + Oxygen <=> (1R,6S)-1,6-Dihydroxycyclohexa-2,4-diene-1-carboxylate + NAD+ (R05621, EC 1.14.12.10). Catalysed by benzoate/toluate 1,2-dioxygenase subunit alpha: PPS_2765; benzoate/toluate 1,2-dioxygenase subunit beta: PPS_2764; benzoate/toluate 1,2-dioxygenase reductase component: PPS_2763.
2) (1R,6S)-1,6-Dihydroxycyclohexa-2,4-diene-1-carboxylate => Catechol. (1R,6S)-1,6-Dihydroxycyclohexa-2,4-diene-1-carboxylate + NAD+ <=> Catechol + NADH + CO2 + H+ (R00813, EC 1.3.1.25). Catalysed by dihydroxycyclohexadiene carboxylate dehydrogenase: PPS_2762.
3) New starting compound: Toluate => cis-1,2-Dihydroxy-4-methylcyclohexa-3,5-diene-1-carboxylate. Toluate + Oxygen + NADH + H+ <=> cis-1,2-Dihydroxy-4-methylcyclohexa-3,5-diene-1-carboxylate + NAD+ (R05290, EC 1.14.12.-). Catalysed by benzoate/toluate 1,2-dioxygenase subunit alpha: PPS_2765; benzoate/toluate 1,2-dioxygenase subunit beta: PPS_2764; benzoate/toluate 1,2-dioxygenase reductase component: PPS_2763.
4) cis-1,2-Dihydroxy-4-methylcyclohexa-3,5-diene-1-carboxylate => 4-Methylcatechol. cis-1,2-Dihydroxy-4-methylcyclohexa-3,5-diene-1-carboxylate + NAD+ <=> 4-Methylcatechol + CO2 + NADH + H+ (R05292, EC 1.3.1.67). Catalysed by dihydroxycyclohexadiene carboxylate dehydrogenase: PPS_2762.
5) New starting compound: o-Toluate => 1,2-Dihydroxy-6-methylcyclohexa-3,5-dienecarboxylate. o-Toluate + Oxygen + NADH + H+ <=> 1,2-Dihydroxy-6-methylcyclohexa-3,5-dienecarboxylate + NAD+ (R05428, EC 1.14.12.-). Catalysed by benzoate/toluate 1,2-dioxygenase subunit alpha: PPS_2765; benzoate/toluate 1,2-dioxygenase subunit beta: PPS_2764; benzoate/toluate 1,2-dioxygenase reductase component: PPS_2763.
6) 1,2-Dihydroxy-6-methylcyclohexa-3,5-dienecarboxylate => 2,3-Dihydroxytoluene. 1,2-Dihydroxy-6-methylcyclohexa-3,5-dienecarboxylate + NAD+ <=> 2,3-Dihydroxytoluene + NADH + CO2 + H+ (R05314, EC 1.3.1.68). Catalysed by dihydroxycyclohexadiene carboxylate dehydrogenase: PPS_2762.
7) New starting compound: m-Methylbenzoate => 1,6-Dihydroxy-5-methylcyclohexa-2,4-dienecarboxylate. m-Methylbenzoate + NADH + Oxygen + H+ <=> 1,6-Dihydroxy-5-methylcyclohexa-2,4-dienecarboxylate + NAD+ (R05665, EC 1.14.12.-). Catalysed by benzoate/toluate 1,2-dioxygenase subunit alpha: PPS_2765; benzoate/toluate 1,2-dioxygenase subunit beta: PPS_2764; benzoate/toluate 1,2-dioxygenase reductase component: PPS_2763.
8) 1,6-Dihydroxy-5-methylcyclohexa-2,4-dienecarboxylate => 2,3-Dihydroxytoluene. 1,6-Dihydroxy-5-methylcyclohexa-2,4-dienecarboxylate + NAD+ <=> 2,3-Dihydroxytoluene + CO2 + NADH + H+ (R05309, EC 1.3.1.-). Catalysed by dihydroxycyclohexadiene carboxylate dehydrogenase: PPS_2762.

## Reaction sequence 2
1) Catechol => cis,cis-Muconate. Catechol + Oxygen <=> cis,cis-Muconate (R00817, EC 1.13.11.1). Catalysed by catechol 1,2-dioxygenase: PPS_2760, PPS_3179.
2) cis,cis-Muconate <=> (S)-5-Oxo-2,5-dihydrofuran-2-acetate (R06989, EC 5.5.1.1). Catalysed by muconate cycloisomerase: PPS_3181.
3) (S)-5-Oxo-2,5-dihydrofuran-2-acetate <=> 2-Oxo-2,3-dihydrofuran-5-acetate (R06990, EC 5.3.3.4). Catalysed by muconolactone D-isomerase: PPS_3180.
4) 2-Oxo-2,3-dihydrofuran-5-acetate => 3-Oxoadipate. 2-Oxo-2,3-dihydrofuran-5-acetate + H2O <=> 3-Oxoadipate (R02991, EC 3.1.1.24). Catalysed by 3-oxoadipate enol-lactonase: PPS_4273.

## Further reactions
  2-Hydroxymuconate <=> gamma-Oxalocrotonate (R03966, EC 5.3.2.6). Catalysed by 4-oxalocrotonate tautomerase: PPS_3124.
  4-Hydroxy-2-oxopentanoate => Pyruvate + Acetaldehyde. Acetaldehyde + Pyruvate <=> 4-Hydroxy-2-oxopentanoate (R00750, EC 4.1.3.39). Catalysed by 4-hydroxy 2-oxovalerate aldolase: PPS_1433.
  2-Hydroxy-5-methyl-cis,cis-muconate <=> 2-Oxo-5-methyl-cis-muconate (R05389, EC 5.3.2.6). Catalysed by 4-oxalocrotonate tautomerase: PPS_3124.
  Naphthalene => cis-1,2-Dihydronaphthalene-1,2-diol. Naphthalene + Oxygen + NADH + H+ <=> cis-1,2-Dihydronaphthalene-1,2-diol + NAD+ (R02968, EC 1.14.12.12). Catalysed by naphthalene 1,2-dioxygenase ferredoxin component: PPS_2607.
  5-Carboxymethyl-2-hydroxymuconate <=> 5-Carboxy-2-oxohept-3-enedioate (R04379, EC 5.3.3.10). Catalysed by 5-carboxymethyl-2-hydroxymuconate isomerase: PPS_3953.
  2-Hydroxycyclohexane-1-carbonyl-CoA => 2-Oxocyclohexane-1-carbonyl-CoA. 2-Hydroxycyclohexane-1-carbonyl-CoA + NAD+ <=> 2-Oxocyclohexane-1-carbonyl-CoA + NADH + H+ (R05582, EC 1.1.1.-). Catalysed by 2-hydroxycyclohexanecarboxyl-CoA dehydrogenase: PPS_2396.
  4-Methylcatechol => 3-Methyl-cis,cis-hexadienedioate. 4-Methylcatechol + Oxygen <=> 3-Methyl-cis,cis-hexadienedioate (R05299, EC 1.13.11.1). Catalysed by catechol 1,2-dioxygenase: PPS_2760, PPS_3179.
  3-Methyl-cis,cis-hexadienedioate <=> 3-Methylmuconolactone (R09229, EC 5.5.1.1). Catalysed by muconate cycloisomerase: PPS_3181.
  Toluate => cis-1,2-Dihydroxy-4-methylcyclohexa-3,5-diene-1-carboxylate. Toluate + Oxygen + NADPH + H+ <=> cis-1,2-Dihydroxy-4-methylcyclohexa-3,5-diene-1-carboxylate + NADP+ (R05291, EC 1.14.12.-). Catalysed by benzoate/toluate 1,2-dioxygenase subunit alpha: PPS_2765; benzoate/toluate 1,2-dioxygenase subunit beta: PPS_2764; benzoate/toluate 1,2-dioxygenase reductase component: PPS_2763.
  cis-1,2-Dihydroxy-4-methylcyclohexa-3,5-diene-1-carboxylate => 4-Methylcatechol. cis-1,2-Dihydroxy-4-methylcyclohexa-3,5-diene-1-carboxylate + NADP+ <=> 4-Methylcatechol + CO2 + NADPH + H+ (R05293, EC 1.3.1.67). Catalysed by dihydroxycyclohexadiene carboxylate dehydrogenase: PPS_2762.
  3,4-Dihydroxybenzoate => 3-Carboxy-cis,cis-muconate. 3,4-Dihydroxybenzoate + Oxygen <=> 3-Carboxy-cis,cis-muconate (R01631, EC 1.13.11.3). Catalysed by protocatechuate 3,4-dioxygenase, alpha subunit: PPS_4485; protocatechuate 3,4-dioxygenase, beta subunit: PPS_4486.
  3-Carboxy-cis,cis-muconate => 2-Carboxy-2,5-dihydro-5-oxofuran-2-acetate. 2-Carboxy-2,5-dihydro-5-oxofuran-2-acetate <=> 3-Carboxy-cis,cis-muconate (R03307, EC 5.5.1.2). Catalysed by 3-carboxy-cis,cis-muconate cycloisomerase: PPS_4274.
  2-Carboxy-2,5-dihydro-5-oxofuran-2-acetate => 2-Oxo-2,3-dihydrofuran-5-acetate. 2-Carboxy-2,5-dihydro-5-oxofuran-2-acetate <=> 2-Oxo-2,3-dihydrofuran-5-acetate + CO2 (R03470, EC 4.1.1.44). Catalysed by 4-carboxymuconolactone decarboxylase: PPS_0957, PPS_3143, PPS_4272.
  4-Hydroxybenzoate => 3,4-Dihydroxybenzoate. 4-Hydroxybenzoate + Oxygen + NADPH + H+ <=> 3,4-Dihydroxybenzoate + NADP+ + H2O (R01298, EC 1.14.13.2). Catalysed by p-hydroxybenzoate 3-monooxygenase: PPS_3029.
  Benzoate => (1R,6S)-1,6-Dihydroxycyclohexa-2,4-diene-1-carboxylate. Benzoate + NADPH + H+ + Oxygen <=> (1R,6S)-1,6-Dihydroxycyclohexa-2,4-diene-1-carboxylate + NADP+ (R05622, EC 1.14.12.10). Catalysed by benzoate/toluate 1,2-dioxygenase subunit alpha: PPS_2765; benzoate/toluate 1,2-dioxygenase subunit beta: PPS_2764; benzoate/toluate 1,2-dioxygenase reductase component: PPS_2763.
  Phenol => 4-Hydroxybenzoate. 4-Hydroxybenzoate <=> Phenol + CO2 (R01238, EC 4.1.1.61). Catalysed by flavin prenyltransferase: PPS_0544.
  epsilon-Caprolactone => 6-Hydroxyhexanoic acid. epsilon-Caprolactone + H2O <=> 6-Hydroxyhexanoic acid (R03751, EC 3.1.1.17). Catalysed by gluconolactonase: PPS_1791.
  1-Methylnaphthalene => cis-1,2-Dihydroxy-1,2-dihydro-8-methylnaphthalene. 1-Methylnaphthalene + Oxygen + NADH + H+ <=> cis-1,2-Dihydroxy-1,2-dihydro-8-methylnaphthalene + NAD+ (R06909, EC 1.14.12.12). Catalysed by naphthalene 1,2-dioxygenase ferredoxin component: PPS_2607.
  1-Hydroxymethylnaphthalene => 1-Naphthaldehyde. 1-Hydroxymethylnaphthalene + NAD+ <=> 1-Naphthaldehyde + NADH + H+ (R06917, EC 1.1.1.1). Catalysed by S-(hydroxymethyl)glutathione dehydrogenase / alcohol dehydrogenase: PPS_0763, PPS_1210; alcohol dehydrogenase, propanol-preferring: PPS_3321.
  (2-Naphthyl)methanol => 2-Naphthaldehyde. (2-Naphthyl)methanol + NAD+ <=> 2-Naphthaldehyde + NADH + H+ (R06927, EC 1.1.1.1). Catalysed by S-(hydroxymethyl)glutathione dehydrogenase / alcohol dehydrogenase: PPS_0763, PPS_1210; alcohol dehydrogenase, propanol-preferring: PPS_3321.
  Nitrobenzene => Catechol. Nitrobenzene + Oxygen + NADH + H+ <=> Catechol + Nitrite + NAD+ (R07706, EC 1.14.12.23). Catalysed by naphthalene 1,2-dioxygenase ferredoxin component: PPS_2607.
  2-Fluorobenzoate => 6-Fluorocyclohexadiene-cis,cis-1,2-diol-1-carboxylate. 2-Fluorobenzoate + NADH + H+ + Oxygen <=> 6-Fluorocyclohexadiene-cis,cis-1,2-diol-1-carboxylate + NAD+ (R08101, EC 1.14.12.10). Catalysed by benzoate/toluate 1,2-dioxygenase subunit alpha: PPS_2765; benzoate/toluate 1,2-dioxygenase subunit beta: PPS_2764; benzoate/toluate 1,2-dioxygenase reductase component: PPS_2763.
  3-Fluorobenzoate => 5-Fluorocyclohexadiene-cis,cis-1,2-diol-1-carboxylate. 3-Fluorobenzoate + NADH + H+ + Oxygen <=> 5-Fluorocyclohexadiene-cis,cis-1,2-diol-1-carboxylate + NAD+ (R08109, EC 1.14.12.10). Catalysed by benzoate/toluate 1,2-dioxygenase subunit alpha: PPS_2765; benzoate/toluate 1,2-dioxygenase subunit beta: PPS_2764; benzoate/toluate 1,2-dioxygenase reductase component: PPS_2763.
  5-Fluorocyclohexadiene-cis,cis-1,2-diol-1-carboxylate => 4-Fluorocatechol. 5-Fluorocyclohexadiene-cis,cis-1,2-diol-1-carboxylate + NAD+ <=> 4-Fluorocatechol + NADH + CO2 + H+ (R08112, EC 1.3.1.25). Catalysed by dihydroxycyclohexadiene carboxylate dehydrogenase: PPS_2762.
  4-Fluorobenzoate => 4-Fluorocyclohexadiene-cis,cis-1,2-diol-1-carboxylate. 4-Fluorobenzoate + NADH + H+ + Oxygen <=> 4-Fluorocyclohexadiene-cis,cis-1,2-diol-1-carboxylate + NAD+ (R08110, EC 1.14.12.10). Catalysed by benzoate/toluate 1,2-dioxygenase subunit alpha: PPS_2765; benzoate/toluate 1,2-dioxygenase subunit beta: PPS_2764; benzoate/toluate 1,2-dioxygenase reductase component: PPS_2763.
  4-Fluorocyclohexadiene-cis,cis-1,2-diol-1-carboxylate => 4-Fluorocatechol. 4-Fluorocyclohexadiene-cis,cis-1,2-diol-1-carboxylate + NAD+ <=> 4-Fluorocatechol + NADH + CO2 + H+ (R08113, EC 1.3.1.25). Catalysed by dihydroxycyclohexadiene carboxylate dehydrogenase: PPS_2762.
  2,4-Dinitrotoluene => 4-Methyl-5-nitrocatechol. 2,4-Dinitrotoluene + NADH + Oxygen + H+ <=> 4-Methyl-5-nitrocatechol + NAD+ + Nitrite (R09233, EC 1.14.12.24). Catalysed by naphthalene 1,2-dioxygenase ferredoxin component: PPS_2607.

The pathway described above: Degradation of aromatic compounds - Pseudomonas putida S16
KEGG pathway ppt01220
Class: Pathway map

## Modules complete in this genome
  Benzoate degradation, benzoate => catechol / methylbenzoate => methylcatechol (M00551)
  Catechol ortho-cleavage, catechol => 3-oxoadipate (M00568)
